Cardiolipin Biosynthesis CL(16:0/18:3(9Z,12Z,15Z)/20:0/20:4(8Z,11Z,14Z,17Z)) (SMP0083845, PW084863)

Organism: Caenorhabditis elegans
Category: Metabolite Pathway / Metabolic

Summary:
Cardiolipin (CL) is an important component of the inner mitochondrial membrane where it constitutes about 20% of the total lipid composition. It is essential for the optimal function of numerous enzymes that are involved in mitochondrial energy metabolism (Wikipedia). Cardiolipin biosynthesis occurs mainly in the mitochondria, but there also exists an alternative synthesis route for CDP-diacylglycerol that takes place in the endoplasmic reticulum. This second route may supplement this pathway. All membrane-localized enzymes are coloured dark green in the image. First, dihydroxyacetone phosphate (or glycerone phosphate) from glycolysis is used by the cytosolic enzyme glycerol-3-phosphate dehydrogenase [NAD(+)] to synthesize sn-glycerol 3-phosphate. Second, the mitochondrial outer membrane enzyme glycerol-3-phosphate acyltransferase esterifies an acyl-group to the sn-1 position of sn-glycerol 3-phosphate to form 1-acyl-sn-glycerol 3-phosphate (lysophosphatidic acid or LPA). Third, the enzyme 1-acyl-sn-glycerol-3-phosphate acyltransferase converts LPA into phosphatidic acid (PA or 1,2-diacyl-sn-glycerol 3-phosphate) by esterifying an acyl-group to the sn-2 position of the glycerol backbone. PA is then transferred to the inner mitochondrial membrane to continue cardiolipin synthesis. Fourth, magnesium-dependent phosphatidate cytidylyltransferase catalyzes the conversion of PA into CDP-diacylglycerol. Fifth, CDP-diacylglycerol--glycerol-3-phosphate 3-phosphatidyltransferase synthesizes phosphatidylglycerophosphate (PGP). Sixth, phosphatidylglycerophosphatase and protein-tyrosine phosphatase dephosphorylates PGP to form phosphatidylglycerol (PG). Last, cardiolipin synthase catalyzes the synthesis of cardiolipin by transferring a phosphatidyl group from a second CDP-diacylglycerol to PG.

Steps:
1. NADH + Dihydroxyacetone phosphate + Hydrogen Ion => NAD + Glycerol 3-phosphate; catalyst: Glycerol-3-phosphate dehydrogenase [NAD(+)], cytoplasmic (gpdh-2)
2. Palmityl-CoA + Glycerol 3-phosphate => Coenzyme A + LPA(16:0/0:0); catalyst: Probable glycerol-3-phosphate acyltransferase, mitochondrial (acl-6)
3. alpha-Linolenoyl-CoA + LPA(16:0/0:0) => Coenzyme A + PA(16:0/18:3(9Z,12Z,15Z)); catalyst: Putative 1-acyl-sn-glycerol-3-phosphate acyltransferase acl-1 (acl-1)
4. Transport: PA(16:0/18:3(9Z,12Z,15Z)) [Mitochondrial Outer Membrane] => PA(16:0/18:3(9Z,12Z,15Z)) [Mitochondrial Inner Membrane]
5. PA(16:0/18:3(9Z,12Z,15Z)) + Cytidine triphosphate => CDP-DG(16:0/18:3(9Z,12Z,15Z)) + Pyrophosphate; catalyst: Phosphatidate cytidylyltransferase (cdgs-1); EC 2.7.7.41
6. CDP-DG(16:0/18:3(9Z,12Z,15Z)) + Glycerol 3-phosphate => Cytidine monophosphate + PGP(16:0/18:3(9Z,12Z,15Z)); catalyst: CDP-diacylglycerol--glycerol-3-phosphate 3-phosphatidyltransferase (pgs-1); EC 2.7.8.5
7. Water + PGP(16:0/18:3(9Z,12Z,15Z)) => PG(16:0/18:3(9Z,12Z,15Z)) + Phosphate; catalyst: Uncharacterized protein (F13D11.3)
8. PG(16:0/18:3(9Z,12Z,15Z)) + CDP-DG(20:0/20:4(8Z,11Z,14Z,17Z)) => CL(16:0/18:3(9Z,12Z,15Z)/20:0/20:4(8Z,11Z,14Z,17Z)) + Cytidine monophosphate; catalyst: Probable cardiolipin synthase (CMP-forming) (crls-1)

Linked pathways:
Glycolysis via Dihydroxyacetone phosphate

Proteins:
Probable glycerol-3-phosphate dehydrogenase 2 (gpdh-2, P34517); Probable cardiolipin synthase (CMP-forming) (crls-1, O01916); Uncharacterized protein (F13D11.3, Q19388); CDP-diacylglycerol--glycerol-3-phosphate 3-phosphatidyltransferase (pgs-1, Q9BL79); Phosphatidate cytidylyltransferase (cdgs-1, P53439); Putative 1-acyl-sn-glycerol-3-phosphate acyltransferase acl-1 (acl-1, Q93841); Probable glycerol-3-phosphate acyltransferase, mitochondrial (acl-6, Q22949)

Metabolites:
CDP-DG(16:0/18:3(9Z,12Z,15Z)); CDP-DG(20:0/20:4(8Z,11Z,14Z,17Z)); CL(16:0/18:3(9Z,12Z,15Z)/20:0/20:4(8Z,11Z,14Z,17Z)); Coenzyme A; Cytidine monophosphate; Cytidine triphosphate; Dihydroxyacetone phosphate; Glycerol 3-phosphate; Hydrogen Ion; LPA(16:0/0:0); NAD; NADH; PA(16:0/18:3(9Z,12Z,15Z)); PG(16:0/18:3(9Z,12Z,15Z)); PGP(16:0/18:3(9Z,12Z,15Z)); Palmityl-CoA; Phosphate; Pyrophosphate; Water; alpha-Linolenoyl-CoA

References:
PMID 22409430, PMID 28978773, PMID 26121959, PMID 7906398, PMID 9851916, PMID 24449268